Pathway: Glutathione metabolism - Francisella tularensis subsp. tularensis SCHU S4 NR-28534
KEGG pathway ftq00480
Organism: Francisella tularensis subsp. tularensis SCHU S4 NR-28534 (Prokaryotes > Bacteria > other Gammaproteobacteria > Francisella)
Derived from the reference map by orthology, which does not show that the pathway is active here.
Class: Metabolism > Metabolism of other amino acids

[Glutathione biosynthesis, glutamate => glutathione (module M00118, complete in this genome)]
Step 1: L-Glutamate => gamma-L-Glutamyl-L-cysteine. ATP + L-Glutamate + L-Cysteine <=> ADP + Orthophosphate + gamma-L-Glutamyl-L-cysteine (R00894, EC 6.3.2.2). Catalysed by glutamate---cysteine ligase: RO31_0408.
Step 2: gamma-L-Glutamyl-L-cysteine => Glutathione. ATP + gamma-L-Glutamyl-L-cysteine + Glycine <=> ADP + Orthophosphate + Glutathione (R00497, EC 6.3.2.3). Catalysed by glutathione synthase: gshB (RO31_1064).

[Further reactions]
* 5-Oxoproline => L-Glutamate. ATP + 5-Oxoproline + 2 H2O <=> ADP + Orthophosphate + L-Glutamate (R00251, EC 3.5.2.9). Catalysed by 5-oxoprolinase (ATP-hydrolysing) subunit B: RO31_0258.
* NADPH + Glutathione disulfide => NADP+ + Glutathione. 2 Glutathione + NADP+ <=> Glutathione disulfide + NADPH + H+ (R00115, EC 1.8.1.7). Catalysed by glutathione reductase (NADPH): gor (RO31_1099).
* Glutathione => Glutathione disulfide. Hydrogen peroxide + 2 Glutathione <=> Glutathione disulfide + 2 H2O (R00274, EC 1.11.1.9). Catalysed by glutathione peroxidase: RO31_0835.
* Glutathione => Cys-Gly + L-Glutamate. Glutathione + H2O <=> Cys-Gly + L-Glutamate (R00494, EC 3.4.19.13). Catalysed by gamma-glutamyltranspeptidase / glutathione hydrolase: ggt (RO31_1376).
* Cys-Gly => Glycine + L-Cysteine. Cys-Gly + H2O <=> L-Cysteine + Glycine (R00899, EC 3.4.11.1, 3.4.11.2). Catalysed by leucyl aminopeptidase: RO31_1268, RO31_1540; aminopeptidase N: pepN (RO31_2134).
* Glutathione + L-Amino acid => (5-L-Glutamyl)-L-amino acid + Cys-Gly. Glutathione + L-Amino acid <=> Cys-Gly + (5-L-Glutamyl)-L-amino acid (R01262, EC 2.3.2.2). Catalysed by gamma-glutamyltranspeptidase / glutathione hydrolase: ggt.
* R-S-Glutathione => R-S-Cysteinylglycine + L-Glutamate. R-S-Glutathione + H2O <=> R-S-Cysteinylglycine + L-Glutamate (R03916, EC 2.3.2.2). Catalysed by gamma-glutamyltranspeptidase / glutathione hydrolase: ggt.
* R-S-Cysteinylglycine => S-Substituted L-cysteine + Glycine. R-S-Cysteinylglycine + H2O <=> S-Substituted L-cysteine + Glycine (R04951, EC 3.4.11.1, 3.4.11.2). Catalysed by leucyl aminopeptidase: RO31_1268, RO31_1540; aminopeptidase N: pepN.
* NADP+ => NADPH. Isocitrate + NADP+ <=> 2-Oxoglutarate + CO2 + NADPH + H+ (R00267, EC 1.1.1.42). Catalysed by isocitrate dehydrogenase: RO31_1790.
* Putrescine => Spermidine. S-Adenosylmethioninamine + Putrescine <=> 5'-Methylthioadenosine + Spermidine (R01920, EC 2.5.1.16). Catalysed by spermidine synthase: speE (RO31_0486).
* Cadaverine => Aminopropylcadaverine. S-Adenosylmethioninamine + Cadaverine <=> 5'-Methylthioadenosine + Aminopropylcadaverine (R08359, EC 2.5.1.16). Catalysed by spermidine synthase: speE.

[Modules complete in this genome]
* Glutathione biosynthesis, glutamate => glutathione (M00118)
